BAI-PWY in Phycisphaera mikurensis
Subsystem of Phycisphaera-mikurensis (paromita98/RECONSTRUCTION-OF-GENOME-SCALE-METABOLIC-MODEL), a genome-scale metabolic model of Phycisphaera mikurensis. It holds 4 reactions.

- NAD + Lithocholate ⇌ H+ + NADH + 3-Oxo-5beta-cholanate in the cytosol. 3alpha-Hydroxy-5beta-cholanate:NAD+ oxidoreductase (EC 1.1.1.52), no gene assigned.
- NAD + Cholate ⇌ H+ + NADH + (5beta,7alpha,12alpha)-7,12-dihydroxy-3-oxocholan-24-oate in the cytosol. 3,7,12-trioxo-5beta-cholanate dehydrogenase (EC 1.1.1.52), no gene assigned.
- NAD + Deoxycholate ⇌ H+ + NADH + (5beta,12alpha)-12-hydroxy-3-oxocholan-24-oate in the cytosol. 3alpha-hydroxycholanate dehydrogenase (NAD+) utilizing DCA, no gene assigned.
- NAD [cytosol] + Cholate [extracellular space] ⇌ H+ [cytosol] + NADH [cytosol] + (5beta,7alpha,12alpha)-7,12-dihydroxy-3-oxocholan-24-oate [extracellular space]. 3-alpha hydroxysteroid dehydrogenase, NAD+ dependent (EC 1.1.1.52), no gene assigned.